W296_S350.asm1 (Gibbons-Lab/2023_cdiff_venturelli): Membrane Lipid Metabolism
Organism: an organism or community that the file does not name
6 reactions and 9 genes.
The model file names no subsystems; reactions are grouped by the subsystem or pathway that their identifiers have in BiGG, VMH, KEGG or MetaCyc, so a group may be only a fragment of its pathway.

1. Acetyl-CoA carboxylase, EC 6.4.1.2
   Acetyl-CoA + ATP + Bicarbonate → ADP + H+ + Malonyl CoA + Phosphate  (cytosol)
   Genes: W296_S350_k141_52_141 and W296_S350_k141_52_142 and W296_S350_k141_52_143 and W296_S350_k141_52_144

2. Acyl-CoA dehydrogenase (tetradecanoyl-CoA), EC 1.3.3.6, 1.3.8.7, 1.3.8.8, 1.3.8.9, 1.3.99.-, 1.3.99.3
   Flavin adenine dinucleotide oxidized + Tetradecanoyl-CoA (n-C14:0CoA) ⇌ Flavin adenine dinucleotide reduced + Trans-Tetradec-2-enoyl-CoA  (cytosol)

3. Acetyl-CoA:oxalate CoA-transferase
   Acetyl-CoA + Oxalate ⇌ Acetate + Oxalyl-CoA  (cytosol)
   Genes: W296_S350_k141_139_73

4. 3-hydroxyacyl-CoA dehydrogenase (acetoacetyl-CoA), EC 1.1.1.35
   (S)-3-Hydroxybutanoyl-CoA + Nicotinamide adenine dinucleotide → Acetoacetyl-CoA + H+ + Nicotinamide adenine dinucleotide - reduced  (cytosol)
   Genes: W296_S350_k141_32_322

5. Acyl-CoA dehydrogenase (butanoyl-CoA), EC 1.3.3.6, 1.3.8.1, 1.3.8.7, 1.3.99.-, 1.3.99.3
   Butanoyl-CoA + Flavin adenine dinucleotide oxidized → Crotonoyl-CoA + Flavin adenine dinucleotide reduced  (cytosol)

6. Acyl-CoA dehydrogenase (butanoyl-CoA)
   Crotonoyl-CoA + Flavin adenine dinucleotide reduced → Butanoyl-CoA + Flavin adenine dinucleotide oxidized  (cytosol)
   Genes: W296_S350_k141_32_324 or W296_S350_k141_32_325 or W296_S350_k141_32_326

Genes: W296_S350_k141_52_141, W296_S350_k141_52_142, W296_S350_k141_52_143, W296_S350_k141_52_144, W296_S350_k141_32_324, W296_S350_k141_32_325, W296_S350_k141_32_326, W296_S350_k141_139_73, W296_S350_k141_32_322